Aflatoxin biosynthesis in Yersinia pestis bv. Antiqua (strain Angola)
Subsystem of Path2Models BMID000000141610, a genome-scale metabolic model of Yersinia pestis bv. Antiqua (strain Angola). It holds 1 reaction and 4 genes.
The model assigns no subsystems; reactions are grouped by the KEGG pathway of their KEGG reaction, so a group may be only a fragment of its pathway. Arrows are two-way because the pipeline did not curate directions.

- H(+) + malonyl-CoA(5-) + ADP + phosphate ⇌ acetyl-CoA(4-) + ATP + bicarbonate in the intracellular. Acetyl-CoA:carbon-dioxide ligase (ADP-forming) (EC 6.4.1.2), encoded by YpAngola_A0359 or YpAngola_A1204 or YpAngola_A1205 or YpAngola_A3419.

Genes: YpAngola_A0359, YpAngola_A1204, YpAngola_A1205, YpAngola_A3419